Model Exported from COBRA Toolbox (duartetorreserick/Genome-scale_metabolic_reconstruction): Exchange and demand reactions
Organism: an organism or community that the file does not name
60 reactions.

Boundary reactions, extracellular space, both ways: stearate; L-histidine; glycine; succinate; L-lysine; L-proline; L-ascorbate; hydrogencarbonate; citrate; L-isoleucine; beta-D-fructofuranose; L-phenylalanine; sulfate; L-valine; pyridoxal 5'-phosphate; (S)-malate; phosphate; linoleate; H2O; L-leucine; L-aspartate; CO2; oxygen; L-serine; L-asparagine; L-tyrosine; L-methionine; nitrate; FAD; S-adenosyl-L-homocysteine; choline; L-glutamate; L-glutamine; palmitate; beta-D-glucopyranose; L-arginine; oxaloacetate; L-threonine; L-cysteine; L-alanine; 5,6,7,8-tetrahydrofolate; L-tryptophan; oleate; H+; sucrose; myo-inositol.

Boundary reactions, cytosol, closed by default: hn.

Boundary reactions, extracellular space, enters the system: OxiPlastocyanins.

Boundary reactions, extracellular space, leaves the system: RedPlastocyanins.

Boundary reactions, cytosol, enters the system: RedPlastocyanins.

Boundary reactions, cytosol, leaves the system: OxiPlastocyanins; linamarin; lotaustralin; Jasmonoyl-Isoleucines; a jasmonate-valine; 4-hydroxybutanoic acid; (3R, 7S)-12COOH-JA-Ile; cis-12-hydroxyjasmonate 12-O-β-D-glucoside.

Boundary reactions, cytosol, both ways: jasmonic acid; (+)-7-epi-jasmonoyl-L-isoleucine.